AGORA2 Cutibacterium acnes HL087PA3: Galactose metabolism
Organism: Cutibacterium acnes HL087PA3
8 reactions and 15 genes.

reaction | equation | compartment | EC | gene rule | PMID
2-dehydro-3-deoxy-6-phosphogalactonate aldolase | 2-Dehydro-3-deoxy-D-galactonate 6-phosphate <=> Glyceraldehyde 3-phosphate + Pyruvate | cytosol | 4.1.2.21 | WP_002517487.1 or HMPREF9581_RS08195 | -
3-Ketolactose galactohydrolase | 3-Ketolactose + H2O <=> 3-Keto-beta-D-galactose + beta D-glucose | cytosol | - | HMPREF9581_RS03670 or WP_002525148.1 or HMPREF9581_RS03675 or HMPREF9581_RS04220 or WP_002525147.1 | -
b-galactosidase | H2O + Lactose => D-Galactose + D-glucose | cytosol | 3.2.1.23 | (HMPREF9581_RS04220 or WP_002525147.1 or HMPREF9581_RS03670 or WP_002525148.1 or HMPREF9581_RS03675) or (HMPREF9581_RS03675 or HMPREF9581_RS03670 or WP_002525148.1 or WP_002525147.1 or HMPREF9581_RS04220) | -
Galactokinase | ATP + D-Galactose => ADP + D-galactopyranose 1-phosphate + H+ | cytosol | 2.7.1.6 | WP_002524531.1 or HMPREF9581_RS09815 or HMPREF9581_RS10260 or WP_002515823.1 | -
UDPglucose-Hexose-1-Phosphate Uridylyltransferase | D-galactopyranose 1-phosphate + UDPglucose <=> D-Glucose 1-phosphate + UDP-D-galactose(2-) | cytosol | 2.7.7.12 | - | -
UTP-Glucose-1-Phosphate Uridylyltransferase | D-Glucose 1-phosphate + H+ + UTP <=> Diphosphate + UDPglucose | cytosol | 2.7.7.9 | HMPREF9581_RS07205 or WP_002516708.1 | -
UDPglucose 4-Epimerase | UDPglucose <=> UDP-D-galactose(2-) | cytosol | 5.1.3.2 | HMPREF9581_RS09180 | -
1,4-Lactone hydroxyacylhydrolase | 1,4-Lactone + H2O <=> 4-Hydroxyacid + H+ | cytosol | - | WP_002524074.1 | -

Genes: WP_002517487.1, HMPREF9581_RS08195, WP_002524531.1, HMPREF9581_RS09815, HMPREF9581_RS10260, WP_002515823.1, HMPREF9581_RS07205, WP_002516708.1, HMPREF9581_RS03670, WP_002525148.1, HMPREF9581_RS03675, HMPREF9581_RS04220, WP_002525147.1, WP_002524074.1, HMPREF9581_RS09180